Amino sugar and nucleotide sugar metabolism in Homo sapiens
Subsystem of LIHC (SysBioChalmers/EnzymeConstrained_humanModels), a genome-scale metabolic model of Homo sapiens. It holds 26 reactions and 33 genes.

- chitobiose + H2O -> 2 N-acetylglucosamine in the lysosome. HMR_3988 (EC 3.2.1.52), encoded by HEXB or HEXD or HEXA. PMID 10481922, 2423070, 6219664, 758959.
- H+ + UDP-glucuronate -> CO2 + UDP-xylose in the endoplasmic reticulum. UDP-D-Glucuronate Carboxy-Lyase (UDP-D-Xylose-Forming) (EC 4.1.1.35), encoded by UXS1. PMID 11877387.
- UDP-N-acetyl-D-galactosamine <-> UDP-N-acetylglucosamine in the cytosol. HMR_4159 (EC 5.1.3.7), encoded by GALE. PMID 11841944, 2820646, 656081.
- H2O + UDP-N-acetylglucosamine -> H+ + N-acetyl-D-mannosamine + UDP in the cytosol. HMR_4526 (EC 5.1.3.14), encoded by GNE. PMID 10431835, 15748884, 3740419, 4337336, 5063602, 5417402, 9305887, 9305888.
- N-acetyl-D-mannosamine <-> N-acetylglucosamine in the cytosol. HMR_4527 (EC 5.1.3.8), encoded by RENBP. PMID 10502668, 11098137, 3977862, 3995085, 6303311, 9990133.
- ATP + N-acetylglucosamine -> ADP + H+ + N-acetylglucosamine-6-phosphate in the cytosol. HMR_4524 (EC 2.7.1.59), encoded by NAGK. PMID 10824116, 9523722.
- H2O + N-acetylglucosamine-6-phosphate -> acetate + glucosamine-6-phosphate in the cytosol. HMR_4629 (EC 3.5.1.25), encoded by AMDHD2 or CEMP1.
- glucosamine-6-phosphate + H2O -> fructose-6-phosphate + H+ + NH3 in the cytosol. HMR_4299 (EC 3.5.99.6), encoded by GNPDA1 or GNPDA2. PMID 10481053, 12965206, 14484386, 7577655.
- fructose-6-phosphate + glutamine -> glucosamine-6-phosphate + glutamate in the cytosol. HMR_4300 (EC 2.6.1.16), encoded by GFPT2 or GFPT1. PMID 10806197, 1247594.
- acetyl-CoA + glucosamine-6-phosphate -> CoA + H+ + N-acetylglucosamine-6-phosphate in the cytosol. HMR_4628 (EC 2.3.1.4), encoded by GNPNAT1. PMID 10777580, 13428743, 2390284.
- N-acetylglucosamine-6-phosphate -> N-acetylglucosamine-1-phosphate in the cytosol. HMR_4631 (EC 5.4.2.3), encoded by PGM3. PMID 11004509, 1149741.
- H+ + N-acetylglucosamine-1-phosphate + UTP -> PPi + UDP-N-acetylglucosamine in the cytosol. HMR_4158 (EC 2.7.7.23), encoded by UAP1 or UAP1L1. PMID 6303311.
- ATP + N-acetyl-D-mannosamine -> ADP + H+ + N-acetylmannosamine-6-phosphate in the cytosol. HMR_4528 (EC 2.7.1.60), encoded by GNE. PMID 10431835, 6303311.
- H2O + N-acetylmannosamine-6-phosphate + PEP -> N-acetylneuraminate-9-phosphate + Pi in the cytosol. HMR_4529 (EC 2.5.1.56, 2.5.1.57), encoded by NANS. PMID 10749855, 11886839, 3977862, 6093772.
- H2O + N-acetylneuraminate-9-phosphate -> N-acetylneuraminate + Pi in the cytosol. HMR_4530 (EC 3.1.3.29), encoded by NANP. PMID 16237198, 6093772, 6651781.
- N-acetyl-D-mannosamine + pyruvate <-> N-acetylneuraminate in the cytosol. HMR_8373, encoded by NPL.
- CTP + N-acetylneuraminate -> CMP-N-acetylneuraminate + PPi in the cytosol. HMR_8377 (EC 2.7.7.43), encoded by CMAS.
- ATP + glucosamine -> ADP + glucosamine-6-phosphate + H+ in the cytosol. HMR_4494 (EC 2.7.1.1), encoded by GCK or HKDC1 or HK1 or HK2 or HK3. PMID 16906315, 7061426, 7150652, 8717435.
- H2O + UDP-N-acetylglucosamine -> H+ + N-acetyl-D-mannosamine + UDP in the endoplasmic reticulum. HMR_4525 (EC 5.1.3.14), encoded by GNE. PMID 10431835, 15748884, 3740419, 4337336, 5063602, 5417402, 9305887, 9305888.
- CMP-neuNGc + PPi <-> CTP + neungc in the cytosol. HMR_4532 (EC 2.7.7.43), encoded by CMAS. PMID 1577759, 422125, 4288894, 4803836, 9689047.
- CMP-N-acetylneuraminate + PPi <-> CTP + N-acetylneuraminate in the nucleus. HMR_4536 (EC 2.7.7.43), encoded by CMAS. PMID 6084482, 9689047.
- dTTP + glucose-1-phosphate + H+ -> dTDP-glucose + PPi in the cytosol. HMR_7696, no gene assigned.
- dTDP-glucose -> 4,6-dideoxy-4-oxo-dTDP-D-glucose + H2O in the cytosol. HMR_7697 (EC 4.2.1.46), encoded by TGDS.
- H2O + mannose-6-phosphate + PEP -> 3-deoxy-D-glycero-D-galacto-2-nonulosonic acid-9-phosphate + Pi in the cytosol. HMR_8371, encoded by NANS.
- chitin-component + H2O -> N-acetylglucosamine in the cytosol. HMR_8375 (EC 3.2.1.14), encoded by MANSC1 or CHI3L1 or CHIT1 or CHIA or ENSG00000281818.
- H+ + UDP-glucuronate -> CO2 + UDP-xylose in the Golgi apparatus. HMR_8672 (EC 4.1.1.35), encoded by UXS1.

Genes: HEXB, HEXD, HEXA, UXS1, UAP1, UAP1L1, GALE, GNPDA1, GNPDA2, GFPT2, GFPT1, GCK, HKDC1, HK1, HK2, HK3, NAGK, GNE, RENBP, NANS, NANP, CMAS, GNPNAT1, AMDHD2, CEMP1, PGM3, TGDS, NPL, MANSC1, CHI3L1, CHIT1, CHIA, ENSG00000281818